C_acetobutylicum (DriesClose/Validation-PaRMMoSaHN): L-cysteine biosynthesis VII (from S-sulfo-L-cysteine)
Organism: an organism or community that the file does not name
4 reactions and 2 genes.

1. acetyl-CoA:L-serine O-acetyltransferase (rxn00423_c0), EC 2.3.1.30
   Acetyl-CoA + L-Serine -> CoA + O-Acetyl-L-serine  (cytosol)
   Genes: BCPNCO_03680

2. Glutathione:protein-disulfide oxidoreductase (rxn06256_c0), EC 1.8.4.2
   2 GSH + Insulin <-> Oxidized glutathione + Insulin dithiol  (cytosol)
   Genes: BCPNCO_18100

3. Glutathione:protein-disulfide oxidoreductase (rxn06527_c0), EC 1.8.4.2
   Oxidized glutathione + Protein dithiol <-> 2 GSH + Protein disulfide  (cytosol)
   Genes: BCPNCO_18100

4. glutaredoxin reductase (rxn08670_c0), EC 1.8.4.2
   2 GSH + glutaredoxin (oxidized) <-> Oxidized glutathione + glutaredoxin (reduced)  (cytosol)
   Genes: BCPNCO_18100